One subsystem of blankName (saracardoso/Metabolic_Models), a genome-scale metabolic model of Homo sapiens: 8 reactions and 7 genes.

1. MAR03861, EC 2.6.1.1
   3-sulfinoalanine + AKG + H+ → 3-sulfinylpyruvic acid + glutamate  (cytosol)
   Genes: GOT1 Closed in the default model.

2. MAR03851
   3-sulfinylpyruvic acid + H2O → H+ + pyruvate + sulfite  (cytosol) Closed in the default model.

3. MAR03866
   3-sulfinylpyruvic acid + H2O → H+ + pyruvate + sulfite  (mitochondria)

4. MAR03915, EC 2.1.1.8
   SAM + THF → 5-methyl-THF + SAH  (cytosol)
   Genes: HNMT Closed in the default model.

5. MAR04084, EC 3.1.3.7
   H2O + PAP → AMP + Pi  (cytosol)
   Genes: BPNT2 or BPNT1
   Evidence: PMID 10224133

6. MAR04187, EC 3.1.3.7
   H2O + PAPS → adenylyl sulfate + Pi  (cytosol)
   Genes: BPNT2 or BPNT1
   Evidence: PMID 10224133 Closed in the default model.

7. MAR04701, EC 1.5.8.4
   dimethylglycine + H+ + SAH → SAM + sarcosine  (cytosol)
   Genes: SARDH or DMGDH Closed in the default model.

8. MAR04840, EC 1.1.1.50
   H2O + H2S2O3 → 2 H+ + H2S + sulfate  (cytosol)
   Genes: AKR1C4 Closed in the default model.

Subsystem: Sulfur metabolism